Cysteine and methionine metabolism in Afipia carboxidovorans OM5
Subsystem of KBase model GCF_000218565.1, a genome-scale metabolic model of Afipia carboxidovorans OM5. It holds 16 reactions and 19 genes.
The model file names no subsystems; reactions are grouped by the subsystem or pathway that their identifiers have in BiGG, VMH, KEGG or MetaCyc, so a group may be only a fragment of its pathway.

1. acetyl-CoA:L-serine O-acetyltransferase (rxn00423_c0), EC 2.3.1.30
   Acetyl-CoA + L-Serine -> CoA + O-Acetyl-L-serine  (cytosol)
   Genes: OCA5_RS12460

2. O3-acetyl-L-serine:hydrogen-sulfide 2-amino-2-carboxyethyltransferase (rxn00649_c0), EC 2.5.1.47, 2.5.1.65
   H2S + O-Acetyl-L-serine -> Acetate + L-Cysteine  (cytosol)
   Genes: OCA5_RS09895 and OCA5_RS09110

3. L-Cysteine hydrogen-sulfide-lyase (deaminating; pyruvate-forming) (rxn00566_c0), EC 4.1.99.1, 4.4.1.1, 4.4.1.28
   H2O + L-Cysteine -> NH3 + Pyruvate + H+ + H2S  (cytosol)
   Genes: OCA5_RS09920

4. O4-succinyl-L-homoserine:hydrogen sulfide S-(3-amino-3-carboxypropyl)transferase (rxn05957_c0), EC 2.5.1.-, 2.5.1.48
   H2S + O-Succinyl-L-homoserine -> Succinate + Homocysteine  (cytosol)
   Genes: OCA5_RS16495 and OCA5_RS10690 and OCA5_RS10695

5. 5-Methyltetrahydropteroyltri-L-glutamate:L-homocysteine S-methyltransferase (rxn03052_c0), EC 2.1.1.14
   Homocysteine + 5-Methyltetrahydropteroyltri-L-glutamate <-> L-Methionine + Tetrahydropteroyltri-L-glutamate  (cytosol)
   Genes: OCA5_RS03375 and OCA5_RS06670

6. ATP:L-methionine S-adenosyltransferase (rxn00126_c0), EC 2.5.1.6
   H2O + ATP + L-Methionine -> Phosphate + PPi + S-Adenosyl-L-methionine + H+  (cytosol)
   Genes: OCA5_RS13390

7. S-adenosyl-L-methionine carboxy-lyase [(5-deoxy-5-adenosyl)(3-aminopropyl)methylsulfonium-forming] (rxn00127_c0), EC 4.1.1.50
   S-Adenosyl-L-methionine + H+ -> CO2 + S-Adenosylmethioninamine  (cytosol)
   Genes: OCA5_RS10080

8. S-Adenosylmethioninamine:putrescine 3-aminopropyltransferase (rxn01406_c0), EC 2.5.1.16
   Putrescine + S-Adenosylmethioninamine -> H+ + 5-Methylthioadenosine + Spermidine  (cytosol)
   Genes: OCA5_RS10085

9. Methylthioadenosine methylthioribohydrolase (rxn01021_c0), EC 3.2.2.16, 3.2.2.9
   H2O + 5-Methylthioadenosine <-> Adenine + 5-Methylthio-D-ribose  (cytosol)
   Genes: OCA5_RS03020

10. S-Adenosyl-L-homocysteine homocysteinylribohydrolase (rxn00143_c0), EC 3.2.2.9
   H2O + S-Adenosyl-homocysteine <-> Adenine + S-Ribosylhomocysteine  (cytosol)
   Genes: OCA5_RS03020

11. L-methionine:oxidized-thioredoxin S-oxidoreductase (rxn06077_c0), EC 1.8.4.13, 1.8.4.14
   H2O + L-Methionine + trdox <-> L-Methionine S-oxide + trdrd  (cytosol)
   Genes: OCA5_RS14190 and OCA5_RS17050

12. O-acetyl-L-homoserine acetate-lyase (L-homocysteine forming) (rxn06078_c0)
   H2S2O3 + O-Acetyl-L-homoserine + trdrd -> Acetate + H+ + Sulfite + Homocysteine + trdox  (cytosol)
   Genes: OCA5_RS10690 and OCA5_RS16495 and OCA5_RS10695

13. 5-Methyltetrahydrofolate:L-homocysteine S-methyltransferase (rxn00693_c0), EC 2.1.1.13
   Homocysteine + 5-Methyltetrahydrofolate <-> L-Methionine + Tetrahydrofolate  (cytosol)
   Genes: OCA5_RS03485

14. S-Adenosyl-L-homocysteine hydrolase (rxn00141_c0), EC 3.3.1.1
   H2O + S-Adenosyl-homocysteine <-> Homocysteine + Adenosine  (cytosol)
   Genes: OCA5_RS13385

15. O-acetyl-L-homoserine:hydrogen sulfide S-(3-amino-3-carboxypropyl)transferase (rxn00952_c0), EC 2.5.1.49, 4.2.99.10
   H2S + O-Acetyl-L-homoserine -> Acetate + Homocysteine  (cytosol)
   Genes: OCA5_RS10690 and OCA5_RS16495 and OCA5_RS10695

16. Acetyl-CoA:L-homoserine O-acetyltransferase (rxn01303_c0), EC 2.3.1.31
   Acetyl-CoA + L-Homoserine -> CoA + O-Acetyl-L-homoserine  (cytosol)
   Genes: OCA5_RS15930 and OCA5_RS05340